One subsystem of Lactobacillus reuteri strain 482_54 (Tjmoutinho/Lactobacillus), a genome-scale metabolic model of Limosilactobacillus reuteri: 8 reactions and 15 genes.
The model file names no subsystems; reactions are grouped by the subsystem or pathway that their identifiers have in BiGG, VMH, KEGG or MetaCyc, so a group may be only a fragment of its pathway.

reaction | equation | compartment | EC | gene rule | PMID
(R)-Lactate:ferricytochrome-c 2-oxidoreductase | 2 Cytochrome c3+ + D-Lactate <=> Pyruvate + 2 H+ + 2 Cytochrome c2+ | cytosol | 1.1.2.4 | 1598_._177_._peg_._1028 or 1598_._177_._peg_._1326 or 1598_._177_._peg_._1734 or 1598_._177_._peg_._2204 | -
ATP:pyruvate,water phosphotransferase | H2O + ATP + Pyruvate => Phosphate + AMP + Phosphoenolpyruvate + 3 H+ | cytosol | 2.7.9.2 | 1598_._177_._peg_._2195 | -
(R)-Lactate:NAD+ oxidoreductase | NAD + D-Lactate <=> NADH + Pyruvate + H+ | cytosol | 1.1.1.28 | (1598_._177_._peg_._1028 or 1598_._177_._peg_._1326 or 1598_._177_._peg_._1734 or 1598_._177_._peg_._2204) or (1598_._177_._peg_._1028 or 1598_._177_._peg_._1326 or 1598_._177_._peg_._1734 or 1598_._177_._peg_._2204) | -
(S)-Lactate:ferricytochrome-c 2-oxidoreductase | 2 Cytochrome c3+ + L-Lactate <=> Pyruvate + 2 H+ + 2 Cytochrome c2+ | cytosol | 1.1.2.3 | 1598_._177_._peg_._1001 or 1598_._177_._peg_._1060 or 1598_._177_._peg_._1480 or 1598_._177_._peg_._1823 or 1598_._177_._peg_._343 or 1598_._177_._peg_._705 | -
oxaloacetate carboxy-lyase (pyruvate-forming) | Oxaloacetate + H+ => CO2 + Pyruvate | cytosol | 1.1.1.38, 1.1.1.40, 4.1.1.112 | 1598_._177_._peg_._1473 | -
(S)-malate:NAD+ oxidoreductase (decarboxylating) | NAD + L-Malate => NADH + CO2 + Pyruvate | cytosol | 1.1.1.38, 1.1.1.39 | 1598_._177_._peg_._275 | -
diphosphate:acetate phosphotransferase | PPi + Acetate <=> Phosphate + Acetylphosphate | cytosol | 2.7.2.12 | 1598_._177_._peg_._926 | -
(S)-lactate acetaldehyde-lyase (formate-forming) | L-Lactate <=> Formate + Acetaldehyde | cytosol | 4.1.2.36 | 1598_._177_._peg_._796 | -

Genes: 1598_._177_._peg_._1028, 1598_._177_._peg_._1326, 1598_._177_._peg_._1734, 1598_._177_._peg_._2204, 1598_._177_._peg_._2195, 1598_._177_._peg_._1473, 1598_._177_._peg_._1001, 1598_._177_._peg_._1060, 1598_._177_._peg_._1480, 1598_._177_._peg_._1823, 1598_._177_._peg_._343, 1598_._177_._peg_._705, 1598_._177_._peg_._275, 1598_._177_._peg_._926, 1598_._177_._peg_._796

Subsystem: Pyruvate metabolism